Cardiolipin Biosynthesis CL(13:0/a-13:0/a-17:0/21:0) (SMP0196246)

Organism: Homo sapiens
Category: Metabolite Pathway / Metabolic

Description:
Cardiolipin (CL) is an important component of the inner mitochondrial membrane where it constitutes about 20% of the total lipid composition. It is essential for the optimal function of numerous enzymes that are involved in mitochondrial energy metabolism (Wikipedia). Cardiolipin biosynthesis occurs mainly in the mitochondria, but there also exists an alternative synthesis route for CDP-diacylglycerol that takes place in the endoplasmic reticulum. This second route may supplement this pathway. All membrane-localized enzymes are coloured dark green in the image. First, dihydroxyacetone phosphate (or glycerone phosphate) from glycolysis is used by the cytosolic enzyme glycerol-3-phosphate dehydrogenase [NAD(+)] to synthesize sn-glycerol 3-phosphate. Second, the mitochondrial outer membrane enzyme glycerol-3-phosphate acyltransferase esterifies an acyl-group to the sn-1 position of sn-glycerol 3-phosphate to form 1-acyl-sn-glycerol 3-phosphate (lysophosphatidic acid or LPA). Third, the enzyme 1-acyl-sn-glycerol-3-phosphate acyltransferase converts LPA into phosphatidic acid (PA or 1,2-diacyl-sn-glycerol 3-phosphate) by esterifying an acyl-group to the sn-2 position of the glycerol backbone. PA is then transferred to the inner mitochondrial membrane to continue cardiolipin synthesis. Fourth, magnesium-dependent phosphatidate cytidylyltransferase catalyzes the conversion of PA into CDP-diacylglycerol. Fifth, CDP-diacylglycerol--glycerol-3-phosphate 3-phosphatidyltransferase synthesizes phosphatidylglycerophosphate (PGP). Sixth, phosphatidylglycerophosphatase and protein-tyrosine phosphatase dephosphorylates PGP to form phosphatidylglycerol (PG). Last, cardiolipin synthase catalyzes the synthesis of cardiolipin by transferring a phosphatidyl group from a second CDP-diacylglycerol to PG. It requires a divalent metal cation cofactor.

References:
PMID 16678169, PMID 21173190, PMID 22409430, PMID 18238778, PMID 16460752, PMID 24549054, PMID 7772607, PMID 14702039, PMID 17974005